# Metabolic pathways - Paraburkholderia sprentiae (part 11 of 11)
KEGG pathway pspw01100
Organism: Paraburkholderia sprentiae (Prokaryotes > Bacteria > Betaproteobacteria > Paraburkholderia)
Derived from the reference map by orthology, which does not show that the pathway is active here.

[Other genes on the map]
- BJG93_19335: calcium incorporation protein MxaA [K16256]
- BJG93_19330: VWA domain-containing protein [K16257]
- BJG93_19325: tetratricopeptide repeat protein [K16258]
- BJG93_19320: MxaL protein [K16259]

[Modules complete in this genome]
- Valine/isoleucine biosynthesis, pyruvate => valine / 2-oxobutanoate => isoleucine (M00019)
- Serine biosynthesis, glycerate-3P => serine (M00020)
- Tryptophan biosynthesis, chorismate => tryptophan (M00023)
- Phenylalanine biosynthesis, chorismate => phenylpyruvate => phenylalanine (M00024)
- Tetrahydrofolate biosynthesis, GTP => THF (M00126)
- Histidine biosynthesis, PRPP => histidine (M00026)
- Ornithine biosynthesis, glutamate => ornithine (M00028)
- Methionine degradation (M00035)
- Pyrimidine degradation, uracil => beta-alanine, thymine => 3-aminoisobutanoate (M00046)
- De novo purine biosynthesis, PRPP + glutamine => IMP (M00048)
- Adenine ribonucleotide biosynthesis, IMP => ADP,ATP (M00049)
- Guanine ribonucleotide biosynthesis, IMP => GDP,GTP (M00050)
- Pyrimidine ribonucleotide biosynthesis, UMP => UDP/UTP,CDP/CTP (M00052)
- Deoxyribonucleotide biosynthesis, ADP/GDP/CDP/UDP => dATP/dGTP/dCTP/dUTP (M00053)
- beta-Oxidation, acyl-CoA synthesis (M00086)
- CMP-KDO biosynthesis, ribulose-5P => CMP-KDO (M00063)
- ADP-LDmanHep biosynthesis, sedoheptulose-7P => ADP-LDmanHep (M00064)
- Cytochrome bd ubiquinol oxidase (M00153)
- Tyrosine degradation, tyrosine => homogentisate (M00044)
- Histidine degradation, histidine => N-formiminoglutamate => glutamate (M00045)
- NADH:quinone oxidoreductase, prokaryotes (M00144)
- Succinate dehydrogenase, prokaryotes (M00149)
- Citrate cycle, first carbon oxidation, oxaloacetate => 2-oxoglutarate (M00010)
- Citrate cycle, second carbon oxidation, 2-oxoglutarate => oxaloacetate (M00011)
- Glyoxylate cycle (M00012)
- Glycolysis, core module involving three-carbon compounds (M00002)
- Gluconeogenesis, oxaloacetate => fructose-6P (M00003)
- Pentose phosphate pathway (Pentose phosphate cycle) (M00004)
- PRPP biosynthesis, ribose-5P => PRPP (M00005)
- Pentose phosphate pathway, oxidative phase, glucose-6P => ribulose-5P (M00006)
- NAD biosynthesis, aspartate => quinolinate => NAD (M00115)
- Ubiquinone biosynthesis, prokaryotes, chorismate (+ polyprenyl-PP) => ubiquinol (M00117)
- Glutathione biosynthesis, glutamate => glutathione (M00118)
- Pantothenate biosynthesis, valine/L-aspartate => pantothenate (M00119)
- Pentose phosphate pathway, non-oxidative phase, fructose-6P => ribose-5P (M00007)
- Entner-Doudoroff pathway, glucose-6P => glyceraldehyde-3P + pyruvate (M00008)
- Citrate cycle (TCA cycle, Krebs cycle) (M00009)
- Proline biosynthesis, glutamate => proline (M00015)
- Lysine biosynthesis, succinyl-DAP pathway, aspartate => lysine (M00016)
- Threonine biosynthesis, aspartate => homoserine => threonine (M00018)
- Coenzyme A biosynthesis, pantothenate => CoA (M00120)
- Heme biosynthesis, plants and bacteria, glutamate => heme (M00121)
- Cobalamin biosynthesis, cobyrinate a,c-diamide => cobalamin (M00122)
- Biotin biosynthesis, pimeloyl-ACP/CoA => biotin (M00123)
- Assimilatory sulfate reduction, sulfate => H2S (M00176)
- Cytochrome bc1 complex respiratory unit (M00151)
- Cytochrome c oxidase, prokaryotes (M00155)
- UDP-Glc biosynthesis, Glc => UDP-Glc (M00549)
- Galactonate degradation, De Ley-Doudoroff pathway, galactonate => glycerate-3P (M00552)
- Glycine cleavage system (M00621)
- Cytochrome o ubiquinol oxidase (M00417)
- Benzoate degradation, benzoate => catechol / methylbenzoate => methylcatechol (M00551)
- Trehalose biosynthesis, D-glucose-1P => trehalose (M00565)
- Catechol ortho-cleavage, catechol => 3-oxoadipate (M00568)
- Isoleucine biosynthesis, threonine => 2-oxobutanoate => isoleucine (M00570)
- F-type ATPase, prokaryotes and chloroplasts (M00157)
- Phosphate acetyltransferase-acetate kinase pathway, acetyl-CoA => acetate (M00579)
- Leucine biosynthesis, 2-oxoisovalerate => 2-oxoisocaproate (M00432)
- Fatty acid biosynthesis, initiation (M00082)
- Fatty acid biosynthesis, elongation (M00083)
- CAM (Crassulacean acid metabolism), dark (M00168)
- Pyruvate oxidation, pyruvate => acetyl-CoA (M00307)
- beta-Oxidation (M00087)
- Phosphatidylethanolamine (PE) biosynthesis, PA => PS => PE (M00093)
- Reductive pentose phosphate cycle (Calvin cycle) (M00165)
- Nitrogen fixation, nitrogen => ammonia (M00175)
- Arginine biosynthesis, ornithine => arginine (M00844)
- dTDP-L-Rha biosynthesis, Glc-1P => dTDP-L-Rha (M00793)
- Glycogen biosynthesis, glucose-1P => glycogen/starch (M00854)
- Arginine succinyltransferase pathway, arginine => glutamate (M00879)
- Lipoic acid biosynthesis, plants and bacteria, octanoyl-ACP => dihydrolipoyl-E2/H (M00881)
- Molybdenum cofactor biosynthesis, GTP => molybdenum cofactor (M00880)
- Pyrimidine deoxyribonucleotide biosynthesis, UDP => dTTP (M00938)
- Betaine degradation, bacteria, betaine => pyruvate (M00975)
- Hydroxyproline degradation, trans-4-hydroxy-L-proline => 2-oxoglutarate (M00948)
- Proline degradation, proline => glutamate (M00970)
- Guanine ribonucleotide degradation, GMP => Urate (M00959)
- UDP-GlcNAc biosynthesis, prokaryotes, Fru-6P => UDP-GlcNAc (M00909)
- Adenine ribonucleotide degradation, AMP => Urate (M00958)
- Ectoine degradation, ectoine => aspartate (M00919)
- UDP-MurNAc biosynthesis, Fru-6P => UDP-MurNAc (M00995)
- PreQ1 biosynthesis, GTP => 7-Aminomethyl-7-deazaguanine (M00988)
- Dimethylsulfoniopropionate (DMSP) degradation, cleavage pathway, DMSP => acetyl-CoA (M00991)
- UDP-MurNAc biosynthesis, anhMurNAc => UDP-MurNAc (M00996)
- UDP-Galf biosynthesis, UDP-Glc => UDP-Galf (M01004)
- Methylcitrate cycle (M00982)
- GDP-Man biosynthesis, Fru-6P => GDP-Man (M01000)
- GDP-6-deoxy-Tal biosynthesis, GDP-Man => GDP-6-deoxy-Tal (M01019)

[Related pathways]
- Glycolysis / Gluconeogenesis; Citrate cycle (TCA cycle); Pentose phosphate pathway; Pentose and glucuronate interconversions; Fructose and mannose metabolism; Galactose metabolism; Ascorbate and aldarate metabolism; Fatty acid biosynthesis; Fatty acid degradation; Steroid biosynthesis; Ubiquinone and other terpenoid-quinone biosynthesis; Oxidative phosphorylation; Arginine biosynthesis; Purine metabolism; Pyrimidine metabolism; Alanine, aspartate and glutamate metabolism; Glycine, serine and threonine metabolism; Monobactam biosynthesis; Cysteine and methionine metabolism; Valine, leucine and isoleucine degradation; Valine, leucine and isoleucine biosynthesis; Lysine biosynthesis; Lysine degradation; Arginine and proline metabolism; Carbapenem biosynthesis; Histidine metabolism; Tyrosine metabolism; Phenylalanine metabolism; Chlorocyclohexane and chlorobenzene degradation; Benzoate degradation; Fluorobenzoate degradation; Tryptophan metabolism; Phenylalanine, tyrosine and tryptophan biosynthesis; Novobiocin biosynthesis; beta-Alanine metabolism; Taurine and hypotaurine metabolism; Phosphonate and phosphinate metabolism; Selenocompound metabolism; Cyanoamino acid metabolism; D-Amino acid metabolism; Glutathione metabolism; Starch and sucrose metabolism; Amino sugar and nucleotide sugar metabolism; Streptomycin biosynthesis; Polyketide sugar unit biosynthesis; Acarbose and validamycin biosynthesis; Lipopolysaccharide biosynthesis; O-Antigen nucleotide sugar biosynthesis; Exopolysaccharide biosynthesis; Peptidoglycan biosynthesis; Teichoic acid biosynthesis; Glycerolipid metabolism; Inositol phosphate metabolism; Glycerophospholipid metabolism; alpha-Linolenic acid metabolism; Pyruvate metabolism; Dioxin degradation; Xylene degradation; Toluene degradation; Polycyclic aromatic hydrocarbon degradation; Chloroalkane and chloroalkene degradation; Naphthalene degradation; Aminobenzoate degradation; Glyoxylate and dicarboxylate metabolism; Nitrotoluene degradation; Propanoate metabolism; Ethylbenzene degradation; Styrene degradation; Butanoate metabolism; C5-Branched dibasic acid metabolism; One carbon pool by folate; Methane metabolism; Carbon fixation by Calvin cycle; Other carbon fixation pathways; Thiamine metabolism; Riboflavin metabolism; Vitamin B6 metabolism; Nicotinate and nicotinamide metabolism; Pantothenate and CoA biosynthesis; Biotin metabolism; Lipoic acid metabolism; Folate biosynthesis; Atrazine degradation; Porphyrin metabolism; Terpenoid backbone biosynthesis; Limonene degradation; Carotenoid biosynthesis; Pinene, camphor and geraniol degradation; Sesquiterpenoid and triterpenoid biosynthesis; Nitrogen metabolism; Sulfur metabolism; Caprolactam degradation; Degradation of flavonoids; Steroid degradation; Biosynthesis of various alkaloids; Biosynthesis of various antibiotics; Biosynthesis of various plant secondary metabolites; Biosynthesis of unsaturated fatty acids; Biosynthesis of enediyne antibiotics
